Metamodel_130_non_blocked (migp11/consistency-analysis): Fatty acid biosynthesis
Organism: an organism or community that the file does not name
40 reactions.
The model file names no subsystems; reactions are grouped by the subsystem or pathway that their identifiers have in BiGG, VMH, KEGG or MetaCyc, so a group may be only a fragment of its pathway.

1. Acetyl-CoA:carbon-dioxide ligase (ADP-forming), EC 6.4.1.2
   H2CO3 + ATP + Acetyl-CoA ⇌ Phosphate + ADP + Malonyl-CoA + H+  (cytosol)

2. malonyl-ACP:[acyl-carrier-protein] transferase, EC 2.3.1.39, 2.3.1.85, 2.3.1.86
   Malonyl-CoA + ACP ⇌ CoA + Malonyl-acyl-carrierprotein-  (cytosol)

3. Octanoyl-[acyl-carrier protein]:malonyl-[acyl-carrier-protein], EC 2.3.1.179, 2.3.1.180, 2.3.1.41
   H+ + Octanoyl-ACP + Malonyl-acyl-carrierprotein- → CO2 + 3-oxodecanoyl-acp + ACP  (cytosol)

4. (3R)-3-Hydroxydecanoyl-[acyl-carrier-protein]:NADP+ oxidoreductase, EC 1.1.1.100, 2.3.1.85, 2.3.1.86
   NADP + (R)-3-Hydroxydecanoyl-[acyl-carrier protein] ⇌ H+ + 3-oxodecanoyl-acp + NADPH  (cytosol)

5. acetyl-CoA:[acyl-carrier-protein] S-acetyltransferase, EC 2.3.1.179, 2.3.1.180, 2.3.1.38
   Acetyl-CoA + ACP ⇌ CoA + Acetyl-ACP  (cytosol)

6. Acyl-[acyl-carrier-protein]:malonyl-[acyl-carrier-protein], EC 2.3.1.179, 2.3.1.180, 2.3.1.41
   Malonyl-acyl-carrierprotein- + H+ + Acetyl-ACP → Acetoacetyl-ACP + CO2 + ACP  (cytosol)

7. (3R)-3-Hydroxybutanoyl-[acyl-carrier protein]:NADP+ oxidoreductase, EC 1.1.1.100, 2.3.1.85, 2.3.1.86
   NADP + (R)-3-Hydroxybutanoyl-[acyl-carrier protein] ⇌ Acetoacetyl-ACP + H+ + NADPH  (cytosol)

8. hexadecanoyl-ACP:[acyl-carrier-protein] transferase
   hexadecanoyl-acp + CoA ⇌ Palmitoyl-CoA + ACP  (cytosol)

9. Tetradecanoyl-[acyl-carrier protein]:malonyl-[acyl-carrier-protein], EC 2.3.1.179, 2.3.1.180, 2.3.1.41
   Myristoyl-ACP + H+ + Malonyl-acyl-carrierprotein- → 3-oxohexadecanoyl-acp + ACP + CO2  (cytosol)

10. (3R)-3-Hydroxypalmitoyl-[acyl-carrier-protein]:NADP+ oxidoreductase, EC 1.1.1.100, 2.3.1.85, 2.3.1.86
   NADP + R-3-hydroxypalmitoyl-acyl-carrierprotein- ⇌ H+ + 3-oxohexadecanoyl-acp + NADPH  (cytosol)

11. dodecanoyl-[acyl-carrier-protein]:malonyl-[acyl-carrier-protein], EC 2.3.1.179, 2.3.1.180, 2.3.1.41
   Dodecanoyl-ACP + Malonyl-acyl-carrierprotein- + H+ → CO2 + 3-oxotetradecanoyl-acp + ACP  (cytosol)

12. (3R)-3-Hydroxytetradecanoyl-[acyl-carrier-protein]:NADP+, EC 1.1.1.100, 2.3.1.85, 2.3.1.86
   NADP + HMA ⇌ H+ + 3-oxotetradecanoyl-acp + NADPH  (cytosol)

13. butyryl-[acyl-carrier protein]:malonyl-[acyl-carrier-protein], EC 2.3.1.179, 2.3.1.180, 2.3.1.41
   Butyryl-ACP + H+ + Malonyl-acyl-carrierprotein- → 3-Oxohexanoyl-[acp] + ACP + CO2  (cytosol)

14. (3R)-3-Hydroxyhexanoyl-[acyl-carrier-protein]:NADP+ oxidoreductase, EC 1.1.1.100, 2.3.1.85, 2.3.1.86
   NADP + D-3-Hydroxyhexanoyl-[acp] ⇌ NADPH + H+ + 3-Oxohexanoyl-[acp]  (cytosol)

15. Decanoyl-[acyl-carrier protein]:malonyl-[acyl-carrier-protein], EC 2.3.1.179, 2.3.1.180, 2.3.1.41
   H+ + Malonyl-acyl-carrierprotein- + Decanoyl-ACP → CO2 + ACP + 3-oxododecanoyl-acp  (cytosol)

16. (3R)-3-Hydroxydodecanoyl-[acyl-carrier-protein]:NADP+ oxidoreductase, EC 1.1.1.100, 2.3.1.85, 2.3.1.86
   NADP + D-3-Hydroxydodecanoyl-[acp] ⇌ H+ + 3-oxododecanoyl-acp + NADPH  (cytosol)

17. hexanoyl-[acyl-carrier protein]:malonyl-[acyl-carrier-protein], EC 2.3.1.179, 2.3.1.180, 2.3.1.41
   Malonyl-acyl-carrierprotein- + H+ + Hexanoyl-ACP → CO2 + 3-oxooctanoyl-acp + ACP  (cytosol)

18. (3R)-3-Hydroxyoctanoyl-[acyl-carrier-protein]:NADP+ oxidoreductase, EC 1.1.1.100, 2.3.1.85, 2.3.1.86
   (R)-3-Hydroxyoctanoyl-[acyl-carrier protein] + NADP ⇌ 3-oxooctanoyl-acp + H+ + NADPH  (cytosol)

19. Palmitate:CoA ligase (AMP-forming), EC 6.2.1.3
   Palmitate + H+ + ATP + CoA → PPi + AMP + Palmitoyl-CoA  (cytosol)

20. (3R)-3-Hydroxybutanoyl-[acyl-carrier-protein] hydro-lyase, EC 4.2.1.58
   (R)-3-Hydroxybutanoyl-[acyl-carrier protein] ⇌ H2O + But-2-enoyl-[acyl-carrier protein]  (cytosol)

21. Butyryl-[acyl-carrier protein]:malonyl-CoA, EC 1.3.1.9, 2.3.1.86
   But-2-enoyl-[acyl-carrier protein] + NADH + H+ → NAD + Butyryl-ACP  (cytosol)

22. Butyryl-[acyl-carrier protein]:malonyl-CoA, EC 1.3.1.10
   But-2-enoyl-[acyl-carrier protein] + H+ + NADPH → NADP + Butyryl-ACP  (cytosol)

23. (3R)-3-Hydroxybutanoyl-[acyl-carrier-protein] hydro-lyase, EC 2.3.1.85, 2.3.1.86, 4.2.1.58
   D-3-Hydroxyhexanoyl-[acp] ⇌ (2E)-Hexenoyl-[acp] + H2O  (cytosol)

24. Hexanoyl-[acyl-carrier protein]:malonyl-CoA, EC 1.3.1.9, 2.3.1.86
   H+ + NADH + (2E)-Hexenoyl-[acp] → NAD + Hexanoyl-ACP  (cytosol)

25. Hexanoyl-[acyl-carrier protein]:oxoacyl- and enoyl-reducing and, EC 1.3.1.10, 1.3.1.39, 2.3.1.85
   H+ + NADPH + (2E)-Hexenoyl-[acp] → Hexanoyl-ACP + NADP  (cytosol)

26. (3R)-3-Hydroxybutanoyl-[acyl-carrier-protein] hydro-lyase, EC 2.3.1.85, 2.3.1.86, 4.2.1.58
   D-3-Hydroxydodecanoyl-[acp] ⇌ H2O + (2E)-Dodecenoyl-[acp]  (cytosol)

27. Dodecanoyl-[acyl-carrier protein]:malonyl-CoA, EC 1.3.1.9, 2.3.1.86
   NADH + H+ + (2E)-Dodecenoyl-[acp] → Dodecanoyl-ACP + NAD  (cytosol)

28. Dodecanoyl-[acyl-carrier protein]: malonyl-CoA, EC 1.3.1.10, 1.3.1.39, 2.3.1.85
   H+ + NADPH + (2E)-Dodecenoyl-[acp] → Dodecanoyl-ACP + NADP  (cytosol)

29. (3R)-3-Hydroxypalmitoyl-[acyl-carrier-protein] hydro-lyase, EC 2.3.1.85, 2.3.1.86, 4.2.1.61
   R-3-hydroxypalmitoyl-acyl-carrierprotein- ⇌ (2E)-Hexadecenoyl-[acp] + H2O  (cytosol)

30. Hexadecanoyl-[acyl-carrier protein]:malonyl-CoA, EC 1.3.1.9, 2.3.1.86
   (2E)-Hexadecenoyl-[acp] + NADH + H+ → hexadecanoyl-acp + NAD  (cytosol)

31. Hexadecanoyl-[acyl-carrier protein:malonyl-CoA, EC 1.3.1.10, 2.3.1.85
   (2E)-Hexadecenoyl-[acp] + H+ + NADPH → hexadecanoyl-acp + NADP  (cytosol)

32. (3R)-3-Hydroxybutanoyl-[acyl-carrier-protein] hydro-lyase, EC 2.3.1.85, 2.3.1.86, 4.2.1.58
   (R)-3-Hydroxydecanoyl-[acyl-carrier protein] ⇌ H2O + (2E)-Decenoyl-[acp]  (cytosol)

33. Decanoyl-[acyl-carrier protein]:malonyl-CoA, EC 1.3.1.9, 2.3.1.86
   (2E)-Decenoyl-[acp] + NADH + H+ → NAD + Decanoyl-ACP  (cytosol)

34. Decanoyl-[acyl-carrier protein]:malonyl-CoA, EC 1.3.1.10, 2.3.1.85
   (2E)-Decenoyl-[acp] + H+ + NADPH → NADP + Decanoyl-ACP  (cytosol)

35. (3R)-3-Hydroxybutanoyl-[acyl-carrier-protein] hydro-lyase, EC 2.3.1.85, 2.3.1.86, 4.2.1.58
   (R)-3-Hydroxyoctanoyl-[acyl-carrier protein] ⇌ (2E)-Octenoyl-[acp] + H2O  (cytosol)

36. Octanoyl-[acyl-carrier protein]:malonyl-CoA, EC 1.3.1.9, 2.3.1.86
   H+ + NADH + (2E)-Octenoyl-[acp] → NAD + Octanoyl-ACP  (cytosol)

37. Octanoyl-[acyl-carrier protein]:malonyl-CoA, EC 1.3.1.10, 1.3.1.39, 2.3.1.85
   (2E)-Octenoyl-[acp] + H+ + NADPH → NADP + Octanoyl-ACP  (cytosol)

38. (3R)-3-Hydroxypalmitoyl-[acyl-carrier-protein] hydro-lyase, EC 2.3.1.85, 2.3.1.86, 4.2.1.59
   HMA ⇌ H2O + (2E)-Tetradecenoyl-[acp]  (cytosol)

39. Tetradecanoyl-[acyl-carrier protein]:malonyl-CoA, EC 1.3.1.9, 2.3.1.86
   NADH + (2E)-Tetradecenoyl-[acp] + H+ → NAD + Myristoyl-ACP  (cytosol)

40. Tetradecanoyl-[acyl-carrier protein]:malonyl-CoA, EC 1.3.1.10, 2.3.1.85
   (2E)-Tetradecenoyl-[acp] + H+ + NADPH → Myristoyl-ACP + NADP  (cytosol)